Cardiolipin Biosynthesis CL(10:0/10:0/a-17:0/24:0) (SMP0175644, PW177336)

Organism: Homo sapiens
Category: Metabolic

Description
Cardiolipin (CL) is an important component of the inner mitochondrial membrane where it constitutes about 20% of the total lipid composition. It is essential for the optimal function of numerous enzymes that are involved in mitochondrial energy metabolism (Wikipedia). Cardiolipin biosynthesis occurs mainly in the mitochondria, but there also exists an alternative synthesis route for CDP-diacylglycerol that takes place in the endoplasmic reticulum. This second route may supplement this pathway. All membrane-localized enzymes are coloured dark green in the image. First, dihydroxyacetone phosphate (or glycerone phosphate) from glycolysis is used by the cytosolic enzyme glycerol-3-phosphate dehydrogenase [NAD(+)] to synthesize sn-glycerol 3-phosphate. Second, the mitochondrial outer membrane enzyme glycerol-3-phosphate acyltransferase esterifies an acyl-group to the sn-1 position of sn-glycerol 3-phosphate to form 1-acyl-sn-glycerol 3-phosphate (lysophosphatidic acid or LPA). Third, the enzyme 1-acyl-sn-glycerol-3-phosphate acyltransferase converts LPA into phosphatidic acid (PA or 1,2-diacyl-sn-glycerol 3-phosphate) by esterifying an acyl-group to the sn-2 position of the glycerol backbone. PA is then transferred to the inner mitochondrial membrane to continue cardiolipin synthesis. Fourth, magnesium-dependent phosphatidate cytidylyltransferase catalyzes the conversion of PA into CDP-diacylglycerol. Fifth, CDP-diacylglycerol--glycerol-3-phosphate 3-phosphatidyltransferase synthesizes phosphatidylglycerophosphate (PGP). Sixth, phosphatidylglycerophosphatase and protein-tyrosine phosphatase dephosphorylates PGP to form phosphatidylglycerol (PG). Last, cardiolipin synthase catalyzes the synthesis of cardiolipin by transferring a phosphatidyl group from a second CDP-diacylglycerol to PG. It requires a divalent metal cation cofactor.

References
PMID 16678169, PMID 21173190, PMID 22409430, PMID 16460752, PMID 24549054, PMID 7772607, PMID 14702039, PMID 17974005